Burkholderia.gladioli_1_model (LanCong07/maize): Murein Recycling
Organism: Burkholderia gladioli
3 reactions.
The model file names no subsystems; reactions are grouped by the subsystem or pathway that their identifiers have in BiGG, VMH, KEGG or MetaCyc, so a group may be only a fragment of its pathway.

reaction | equation | compartment | EC | gene rule | PMID
4PEPTabcpp: Tetrapeptide (LalaDgluMdapDala) transport via ABC system (periplasm) | L-alanine-D-glutamate-meso-2,6-diaminoheptanedioate-D-alanine [periplasm] + ATP [cytosol] + H2O [cytosol] => L-alanine-D-glutamate-meso-2,6-diaminoheptanedioate-D-alanine [cytosol] + ADP [cytosol] + H+ [cytosol] + Phosphate [cytosol] | several | - | - | -
UM4PL: UDP-N-acetylmuramate:L-alanyl-gamma-D-glutamyl-meso-diaminopimelate-D-alanine ligase | L-alanine-D-glutamate-meso-2,6-diaminoheptanedioate-D-alanine + ATP + UDP-N-acetylmuramate => ADP + H+ + Phosphate + UDP-N-acetylmuramoyl-L-alanyl-D-gamma-glutamyl-meso-2,6-diaminopimelate-D-alanine | cytosol | - | - | -
UM4PCP: UDP-N-acetylmuramoyl-L-alanyl-D-gamma-glutamyl-meso-2,6-diaminopimelate-D-alanine L,D-carboxypeptidase | H2O + UDP-N-acetylmuramoyl-L-alanyl-D-gamma-glutamyl-meso-2,6-diaminopimelate-D-alanine => D-Alanine + UDP-N-acetylmuramoyl-L-alanyl-D-gamma-glutamyl-meso-2,6-diaminopimelate | cytosol | - | - | -